One subsystem of Phenylobacterium-zucineum (paromita98/RECONSTRUCTION-OF-GENOME-SCALE-METABOLIC-MODEL), a genome-scale metabolic model of Phenylobacterium zucineum: 32 reactions and 9 genes.

1. L-Tryptophan:2-oxoglutarate aminotransferase, EC 2.6.1.1, 2.6.1.57, 2.6.1.27
   2-Oxoglutarate + L-Tryptophan <-> L-Glutamate + Indolepyruvate  (cytosol)
   Genes: NC_011144_1_2597668_2598834

2. L-Phenylalanine:2-oxoglutarate aminotransferase, EC 2.6.1.1, 2.6.1.57, 2.6.1.27
   2-Oxoglutarate + L-Phenylalanine <-> L-Glutamate + Phenylpyruvate  (cytosol)
   Genes: NC_011144_1_1853966_1852809 or NC_011144_1_2597668_2598834

3. 5-Hydroxy-L-tryptophan:2-oxoglutarate aminotransferase, EC 2.6.1.1, 2.6.1.57, 2.6.1.27
   2-Oxoglutarate + 5-Hydroxy-L-tryptophan <-> L-Glutamate + 5-Hydroxyindolepyruvate  (cytosol)
   Genes: NC_011144_1_2597668_2598834

4. Phenyllactate:NAD+ oxidoreductase, EC 1.1.1.110, 1.1.1.222
   NAD + PLCT <-> H+ + NADH + Phenylpyruvate  (cytosol)

5. Phenyllactate:NADP+ oxidoreductase, EC 1.1.1.110, 1.1.1.222
   NADP + PLCT <-> H+ + NADPH + Phenylpyruvate  (cytosol)

6. Phenylpyruvate:oxygen oxidoreductase (hydroxylating,decarboxylating), EC 1.13.11.27
   O2 + Phenylpyruvate -> CO2 + 2-Hydroxyphenylacetate  (cytosol)
   Genes: NC_011144_1_3249810_3248758

7. Indolelactate:NAD+ oxidoreductase, EC 1.1.1.110, 1.1.1.222
   NAD + Indolelactate <-> H+ + NADH + Indolepyruvate  (cytosol)

8. L-phenylalanine carboxy-lyase (phenylethylamine-forming), EC 4.1.1.28, 4.1.1.26, 4.1.1.27
   H+ + L-Phenylalanine -> CO2 + Phenethylamine  (cytosol)

9. Phenethylamine:oxygen oxidoreductase (deaminating), EC 1.4.3.4, 1.4.3.9
   H2O + O2 + Phenethylamine -> H2O2 + NH3 + alpha-Tolualdehyde  (cytosol)

10. Phenylacetaldehyde:NAD+ oxidoreductase, EC 1.2.1.39
   H2O + NAD + alpha-Tolualdehyde <-> H+ + NADH + PACT  (cytosol)
   Genes: NC_011144_1_1842034_1843413 or NC_011144_1_202671_204122 or NC_011144_1_2230139_2228661 or NC_011144_1_2233795_2232326 or NC_011144_1_2827533_2826115 or NC_011144_1_3263137_3261725

11. Tryptamine:oxygen oxidoreductase(deaminating)(flavin-containing), EC 1.4.3.4, 1.4.3.9
   H2O + O2 + Tryptamine -> H2O2 + NH3 + Indoleacetaldehyde  (cytosol)

12. Tyramine:oxygen oxidoreductase(deaminating)(flavin-containing), EC 1.4.3.4, 1.4.3.9
   H2O + O2 + Tyramine -> H2O2 + NH3 + 4-Hydroxyphenylacetaldehyde  (cytosol)

13. Aminoacetone:oxygen oxidoreductase(deaminating)(flavin-containing), EC 1.4.3.4, 1.4.3.9
   H2O + O2 + Aminoacetone -> H2O2 + NH3 + 2-Oxopropanal  (cytosol)

14. 4-[(1R)-2-Amino-1-hydroxyethyl]-1,2-benzenediol:oxygen oxidoreductase(deaminating)(flavin-containing), EC 1.4.3.4, 1.4.3.9
   H2O + O2 + Arterenol -> H2O2 + NH3 + 3,4-Dihydroxymandelaldehyde  (cytosol)

15. 5-Hydroxytryptamine:oxygen oxidoreductase(deaminating)(flavin-containing), EC 1.4.3.4, 1.4.3.9
   H2O + O2 + Serotonin -> H2O2 + NH3 + 5-Hydroxyindoleacetaldehyde  (cytosol)

16. 4-[(1R)-1-Hydroxy-2-(methylamino)ethyl]-1,2-benzenediol:oxygen oxidoreductase(deaminating)(flavin-containing), EC 1.4.3.4, 1.4.3.9
   H2O + O2 + L-Adrenaline -> H2O2 + 3,4-Dihydroxymandelaldehyde + Methanamine  (cytosol)

17. 4-hydroxyphenyllactate:NAD+ oxidoreductase, EC 1.1.1.110, 1.1.1.222
   NAD + HPL <-> H+ + NADH + p-hydroxyphenylpyruvate  (cytosol)

18. 4-Hydroxyphenylpyruvate:oxygen oxidoreductase (hydroxylating,decarboxylating), EC 1.13.11.27
   O2 + p-hydroxyphenylpyruvate -> CO2 + Homogentisate  (cytosol)
   Genes: NC_011144_1_3249810_3248758

19. (R)-3-(4-hydroxyphenyl)lactate:NAD+ 2-oxidoreductase, EC 1.1.1.110, 1.1.1.222
   NAD + (R)-3-(4-Hydroxyphenyl)lactate <-> H+ + NADH + p-hydroxyphenylpyruvate  (cytosol)

20. 4-Hydroxyphenyllactate:NADP+ oxidoreductase, EC 1.1.1.110, 1.1.1.222
   NADP + HPL <-> H+ + NADPH + p-hydroxyphenylpyruvate  (cytosol)

21. (R)-3-(4-hydroxyphenyl)lactate:NADP+ 2-oxidoreductase, EC 1.1.1.110, 1.1.1.222
   NADP + (R)-3-(4-Hydroxyphenyl)lactate <-> H+ + NADPH + p-hydroxyphenylpyruvate  (cytosol)

22. N-Acetylputrescine:oxygen oxidoreductase(deaminating)(flavin-containing), EC 1.4.3.4, 1.4.3.9
   H2O + O2 + N-Acetylputrescine -> H2O2 + NH3 + N4-Acetylaminobutanal  (cytosol)

23. 4-(2-Aminoethyl)-1,2-benzenediol:oxygen oxidoreductase(deaminating)(flavin-containing), EC 1.4.3.4, 1.4.3.9
   H2O + O2 + Dopamine -> H2O2 + NH3 + Protocatechuatealdehyde  (cytosol)

24. N-Methylhistamine:oxygen oxidoreductase (deaminating) (copper-containing), EC 1.4.3.4, 1.4.3.9
   H2O + O2 + 3-Methylhistamine -> H2O2 + NH3 + Methylimidazoleacetaldehyde  (cytosol)

25. 3-Methoxytyramine:oxygen oxidoreductase (deaminating) (copper-containing), EC 1.4.3.4, 1.4.3.9
   H2O + O2 + 3-Methoxytyramine -> H2O2 + NH3 + 3-Methoxy-4-hydroxyphenylacetaldehyde  (cytosol)

26. L-Normetanephrine:oxygen oxidoreductase (deaminating) (copper-containing), EC 1.4.3.4, 1.4.3.9
   H2O + O2 + L-Normetanephrine -> H2O2 + NH3 + 3-Methoxy-4-hydroxyphenylglycolaldehyde  (cytosol)

27. L-Metanephrine:oxygen oxidoreductase (deaminating) (flavin-containing), EC 1.4.3.4, 1.4.3.9
   H2O + O2 + L-Metanephrine -> H2O2 + Methanamine + 3-Methoxy-4-hydroxyphenylglycolaldehyde  (cytosol)

28. 3-Hydroxykynurenamine:oxygen oxidoreductase(deaminating)(flavin-containing), EC 1.4.3.4, 1.4.3.9
   O2 + 3-Hydroxykynurenamine -> H2O2 + NH3 + Quinoline-4,8-diol  (cytosol)

29. 5-Hydroxykynurenamine:oxygen oxidoreductase(deaminating)(flavin-containing), EC 1.4.3.4, 1.4.3.9
   O2 + 5-Hydroxykynurenamine -> H2O2 + NH3 + Quinoline-4,6-diol  (cytosol)

30. didemethylcitalopram:oxygen oxidoreductase(deaminating)(flavin-containing), EC 1.4.3.4, 1.4.3.9
   H2O + O2 + Didemethylcitalopram -> H2O2 + NH3 + Citalopram aldehyde  (cytosol)

31. Citalopram:oxygen oxidoreductase(deaminating)(flavin-containing), EC 1.4.3.4, 1.4.3.9
   H2O + O2 + Citalopram -> H2O2 + Citalopram aldehyde + (CH3)2NH  (cytosol)

32. Demethylcitalopram:oxygen oxidoreductase(deaminating)(flavin-containing), EC 1.4.3.4, 1.4.3.9
   H2O + O2 + Demethylcitalopram -> H2O2 + Methanamine + Citalopram aldehyde  (cytosol)

Subsystem: L-phenylalanine degradation IV (mammalian, via side chain)